AGORA2 Escherichia coli KTE55: Glyoxylate and dicarboxylate metabolism
Organism: Escherichia coli KTE55
20 reactions and 46 genes.

- 2-Hydroxy-3-oxoadipate + CO2 ⇌ 2-Oxoglutarate + glyoxylate + H+ in the cytosol. 2-Hydroxy-3-oxoadipate glyoxylate-lyase (carboxylating), encoded by A1SI_RS09320.
- 2 glyoxylate + H+ → 2-Hydroxy-3-oxopropanoate + CO2 in the cytosol. glyoxalate carboligase (EC 4.1.1.47), encoded by WP_001338071.1 or A1SI_RS18325 or A1SI_RS22120 or WP_001555824.1. MetaNetX MNXR2736.
- 3-hydroxypyruvate ⇌ 2-Hydroxy-3-oxopropanoate in the cytosol. hydroxypyruvate isomerase (EC 5.3.1.22), encoded by WP_001051315.1 or A1SI_RS22125 or WP_000943566.1 or A1SI_RS06560 or A1SI_RS18320. MetaNetX MNXR3014.
- 2-Hydroxy-3-oxopropanoate + H+ + NADH → D-glycerate + NAD+ in the cytosol. tartronate semialdehyde reductase irreversible, encoded by (A1SI_RS22130 or WP_001020468.1 or WP_001363040.1 or WP_000765828.1 or A1SI_RS04465 or A1SI_RS18315) or (A1SI_RS22130 or WP_001363040.1 or WP_001020468.1 or WP_000765828.1 or A1SI_RS04465 or A1SI_RS18315).
- ATP + D-glycerate → D-Glycerate 2-phosphate + ADP + H+ in the cytosol. Glycerate Kinase (EC 2.7.1.165, 2.7.1.31), encoded by A1SI_RS12635 or A1SI_RS08390 or WP_001296097.1. KEGG R08572; MetaNetX MNXR100329.
- 2-Hydroxy-3-oxopropanoate + H+ + NADPH ⇌ D-glycerate + NADP+ in the cytosol. tartronate semialdehyde reductase, NADP (EC 1.1.1.60), encoded by (A1SI_RS04465 or WP_000765828.1 or WP_001363040.1 or WP_001020468.1 or A1SI_RS18315 or A1SI_RS22130) or (WP_000765828.1 or WP_001363040.1 or WP_001020468.1 or A1SI_RS04465 or A1SI_RS18315 or A1SI_RS22130). MetaNetX MNXR6034.
- glyoxylate + H2O + NAD+ → 2 H+ + NADH + oxalate(2-) in the cytosol. Glyoxylate Oxidase, encoded by WP_000115979.1 or WP_000153502.1 or WP_000183978.1 or WP_001075686.1. MetaNetX MNXR100304.
- CoA + H+ + L-malate ⇌ Acetyl-CoA + glyoxylate + H2O in the cytosol. Glyoxylate synthase, reversible (EC 2.3.3.9), encoded by 1182662.3.4_44.peg or 1182662.3.4034_45.peg. MetaNetX MNXR3388.
- Formate + NAD+ → CO2 + NADH in the cytosol. Formate Dehydrogenase (EC 1.2.1.2), encoded by A1SI_RS13270 or (A1SI_RS13285 or A1SI_RS13280) or A1SI_RS13275 or A1SI_RS13175 or (A1SI_RS00415 or A1SI_RS00410) or A1SI_RS00425 or A1SI_RS00420 or A1SI_RS00405. Rhea 15988; KEGG R00519; MetaNetX MNXR99475.
- glycolaldehyde + H2O + NAD+ ⇌ glycolate + 2 H+ + NADH in the cytosol. Glycolaldehyde dehydrogenase (EC 1.2.1.21), encoded by A1SI_RS13520. MetaNetX MNXR2565.
- glycolate + O2 → glyoxylate + Hydrogen peroxide in the cytosol. Glycolate oxidase (EC 1.1.3.15), encoded by A1SI_RS05230 and unknown gene. Rhea 25314; KEGG R00475; MetaNetX MNXR100338.
- glycolate + Ubiquinone-8 → glyoxylate + Ubiquinol-8 in the cytosol. Glycolate oxidase (EC 1.1.3.15), encoded by A1SI_RS05240 and A1SI_RS05230 and A1SI_RS05235. MetaNetX MNXR55600.
- glycolate + Menaquinone 8 → glyoxylate + Menaquinol 8 in the cytosol. Glycolate oxidase (EC 1.1.3.15), encoded by A1SI_RS05230 and A1SI_RS05240 and A1SI_RS05235. MetaNetX MNXR69173.
- 2-Demethylmenaquinone 8 + glycolate → 2-Demethylmenaquinol 8 + glyoxylate in the cytosol. Glycolate oxidase (EC 1.1.3.15), encoded by A1SI_RS05240 and A1SI_RS05230 and A1SI_RS05235. MetaNetX MNXR69174.
- H+ + (S)-lactaldehyde + NADH ⇌ (S)-propane-1,2-diol + NAD+ in the cytosol. lacaldehyde reductase (S-propane-1,2-diol forming) (EC 1.1.1.77), encoded by (WP_001363011.1 or A1SI_RS06275) or (A1SI_RS06275 or WP_001363011.1). Rhea 15936; KEGG R02258; MetaNetX MNXR95714.
- 2-phosphonatoglycolate(3-) + H2O → glycolate + phosphate in the cytosol. Phosphoglycolate Phosphatase (EC 3.1.3.18), encoded by WP_001031712.1 or A1SI_RS03040. MetaNetX MNXR4193.
- H+ + L-tartrate → CO2 + D-glycerate in the cytosol. (R,R)-tartrate carboxy-lyase (D-glycerate-forming), irreversible, encoded by A1SI_RS0125340 and A1SI_RS0125340.
- L-tartrate → H2O + Oxaloacetate in the cytosol. L(+)-tartrate dehydratase (EC 4.2.1.32), encoded by A1SI_RS04730 or A1SI_RS04735. MetaNetX MNXR8544.
- NAD+ + L-tartrate ⇌ H+ + NADH + Oxaloglycolate in the cytosol. tartrate dehydrogenase (EC 1.1.1.93), encoded by (A1SI_RS0125340 and A1SI_RS0125340) or A1SI_RS0125340. MetaNetX MNXR93883.
- NAD+ + meso-Tartrate ⇌ H+ + NADH + Oxaloglycolate in the cytosol. meso-Tartaric acid:NAD+ oxidoreductase (EC 1.1.1.93), encoded by (A1SI_RS0125340 and A1SI_RS0125340) or A1SI_RS0125340. MetaNetX MNXR7120.